Pathway: Biosynthesis of amino acids - Chania multitudinisentens
KEGG pathway sfo01230
Organism: Chania multitudinisentens (Prokaryotes > Bacteria > Enterobacteria > Chania)
Genes are placed on KEGG's reference pathway by orthology. The organism may not use every step.
Class: Pathway map

This map presents a modular architecture of the biosynthesis pathways of twenty amino acids, which may be viewed as consisting of the core part and its extensions. The core part is the KEGG module for conversion of three-carbon compounds from glyceraldehyde-3P to pyruvate, together with the pathways around serine and glycine. This KEGG module is the most conserved one in the KEGG MODULE database and is found in almost all the completely sequenced genomes. The extensions are the pathways containing the reaction modules RM001, RM033, RM032, and RM002 for biosynthesis of branched-chain amino acids (left) and basic amino acids (bottom), and the pathways for biosynthesis of histidine and aromatic amino acids (top right). It is interesting to note that the so-called essential amino acids that cannot be synthesized in human and other organisms generally appear in these extensions. Furthermore, the bottom extension of basic amino acids appears to be most divergent containing multiple pathways for lysine biosynthesis and multiple gene sets for arginine biosynthesis.

Valine/isoleucine biosynthesis, pyruvate => valine / 2-oxobutanoate => isoleucine (module M00019, complete in this genome):
1. Pyruvate => (S)-2-Acetolactate. (S)-2-Acetolactate + CO2 <=> 2 Pyruvate (R00226, EC 2.2.1.6). Catalysed by acetolactate synthase I/II/III large subunit: Z042_06930, Z042_10975, Z042_17425, Z042_17495; acetolactate synthase I/III small subunit: Z042_17420, ilvH (Z042_17500); acetolactate synthase II small subunit: ilvM (Z042_10970).
2. (S)-2-Acetolactate <=> 3-Hydroxy-3-methyl-2-oxobutanoic acid (R05071, EC 1.1.1.86). Catalysed by ketol-acid reductoisomerase: Z042_10940.
3. 3-Hydroxy-3-methyl-2-oxobutanoic acid => (R)-2,3-Dihydroxy-3-methylbutanoate. (R)-2,3-Dihydroxy-3-methylbutanoate + NADP+ <=> 3-Hydroxy-3-methyl-2-oxobutanoic acid + NADPH + H+ (R04440, EC 1.1.1.86). Catalysed by ketol-acid reductoisomerase: Z042_10940.
* Alternative to steps 2-3: (S)-2-Acetolactate => (R)-2,3-Dihydroxy-3-methylbutanoate. (R)-2,3-Dihydroxy-3-methylbutanoate + NADP+ <=> (S)-2-Acetolactate + NADPH + H+ (R04439, EC 1.1.1.86). Catalysed by ketol-acid reductoisomerase: Z042_10940.
4. (R)-2,3-Dihydroxy-3-methylbutanoate => 3-Methyl-2-oxobutanoic acid. (R)-2,3-Dihydroxy-3-methylbutanoate <=> 3-Methyl-2-oxobutanoic acid + H2O (R04441, EC 4.2.1.9). Catalysed by dihydroxy-acid dehydratase: Z042_10960.
5. 3-Methyl-2-oxobutanoic acid <=> L-Valine. L-Valine + 2-Oxoglutarate <=> 3-Methyl-2-oxobutanoic acid + L-Glutamate (R01214, EC 2.6.1.42). Catalysed by branched-chain amino acid aminotransferase: Z042_10965, Z042_20435.
6. New starting compound: 2-Oxobutanoate => (S)-2-Aceto-2-hydroxybutanoate. Pyruvate + 2-Oxobutanoate <=> (S)-2-Aceto-2-hydroxybutanoate + CO2 (R08648, EC 2.2.1.6). Catalysed by acetolactate synthase I/II/III large subunit: Z042_06930, Z042_10975, Z042_17425, Z042_17495; acetolactate synthase I/III small subunit: Z042_17420, ilvH; acetolactate synthase II small subunit: ilvM.
7. (S)-2-Aceto-2-hydroxybutanoate <=> (R)-3-Hydroxy-3-methyl-2-oxopentanoate (R05069, EC 1.1.1.86). Catalysed by ketol-acid reductoisomerase: Z042_10940.
8. (R)-3-Hydroxy-3-methyl-2-oxopentanoate => (R)-2,3-Dihydroxy-3-methylpentanoate. (R)-2,3-Dihydroxy-3-methylpentanoate + NADP+ <=> (R)-3-Hydroxy-3-methyl-2-oxopentanoate + NADPH + H+ (R05068, EC 1.1.1.86). Catalysed by ketol-acid reductoisomerase: Z042_10940.
9. (R)-2,3-Dihydroxy-3-methylpentanoate => (S)-3-Methyl-2-oxopentanoic acid. (R)-2,3-Dihydroxy-3-methylpentanoate <=> (S)-3-Methyl-2-oxopentanoic acid + H2O (R05070, EC 4.2.1.9). Catalysed by dihydroxy-acid dehydratase: Z042_10960.
10. (S)-3-Methyl-2-oxopentanoic acid <=> L-Isoleucine. L-Isoleucine + 2-Oxoglutarate <=> (S)-3-Methyl-2-oxopentanoic acid + L-Glutamate (R02199, EC 2.6.1.42). Catalysed by branched-chain amino acid aminotransferase: Z042_10965, Z042_20435.

Lysine biosynthesis, succinyl-DAP pathway, aspartate => lysine (module M00016, complete in this genome):
1. L-Aspartate => 4-Phospho-L-aspartate. ATP + L-Aspartate <=> ADP + 4-Phospho-L-aspartate (R00480, EC 2.7.2.4). Catalysed by aspartate kinase: Z042_09665; bifunctional aspartokinase / homoserine dehydrogenase 1: thrA (Z042_17040); bifunctional aspartokinase / homoserine dehydrogenase 2: metL (Z042_11210).
2. 4-Phospho-L-aspartate => L-Aspartate 4-semialdehyde. L-Aspartate 4-semialdehyde + Orthophosphate + NADP+ <=> 4-Phospho-L-aspartate + NADPH + H+ (R02291, EC 1.2.1.11). Catalysed by aspartate-semialdehyde dehydrogenase: Z042_10495.
3. L-Aspartate 4-semialdehyde => (2S,4S)-4-Hydroxy-2,3,4,5-tetrahydrodipicolinate. L-Aspartate 4-semialdehyde + Pyruvate <=> (2S,4S)-4-Hydroxy-2,3,4,5-tetrahydrodipicolinate + H2O (R10147, EC 4.3.3.7). Catalysed by 4-hydroxy-tetrahydrodipicolinate synthase: Z042_04625, Z042_19410.
4. (2S,4S)-4-Hydroxy-2,3,4,5-tetrahydrodipicolinate => 2,3,4,5-Tetrahydrodipicolinate. 2,3,4,5-Tetrahydrodipicolinate + NAD+ + H2O <=> (2S,4S)-4-Hydroxy-2,3,4,5-tetrahydrodipicolinate + NADH + H+ (R04198, EC 1.17.1.8). Catalysed by 4-hydroxy-tetrahydrodipicolinate reductase: Z042_17140. Alternatively: 2,3,4,5-Tetrahydrodipicolinate + NADP+ + H2O <=> (2S,4S)-4-Hydroxy-2,3,4,5-tetrahydrodipicolinate + NADPH + H+ (R04199, EC 1.17.1.8). Catalysed by 4-hydroxy-tetrahydrodipicolinate reductase: Z042_17140.
5. 2,3,4,5-Tetrahydrodipicolinate => N-Succinyl-2-L-amino-6-oxoheptanedioate. Succinyl-CoA + 2,3,4,5-Tetrahydrodipicolinate + H2O <=> CoA + N-Succinyl-2-L-amino-6-oxoheptanedioate (R04365, EC 2.3.1.117). Catalysed by 2,3,4,5-tetrahydropyridine-2,6-dicarboxylate N-succinyltransferase: dapD (Z042_05975).
6. N-Succinyl-2-L-amino-6-oxoheptanedioate => N-Succinyl-LL-2,6-diaminoheptanedioate. N-Succinyl-LL-2,6-diaminoheptanedioate + 2-Oxoglutarate <=> N-Succinyl-2-L-amino-6-oxoheptanedioate + L-Glutamate (R04475, EC 2.6.1.17). Catalysed by acetylornithine/N-succinyldiaminopimelate aminotransferase: argD (Z042_10110).
7. N-Succinyl-LL-2,6-diaminoheptanedioate => LL-2,6-Diaminoheptanedioate. N-Succinyl-LL-2,6-diaminoheptanedioate + H2O <=> Succinate + LL-2,6-Diaminoheptanedioate (R02734, EC 3.5.1.18). Catalysed by succinyl-diaminopimelate desuccinylase: Z042_04585.
8. LL-2,6-Diaminoheptanedioate <=> meso-2,6-Diaminoheptanedioate (R02735, EC 5.1.1.7). Catalysed by diaminopimelate epimerase: dapF (Z042_12925).
9. meso-2,6-Diaminoheptanedioate => L-Lysine. meso-2,6-Diaminoheptanedioate <=> L-Lysine + CO2 (R00451, EC 4.1.1.20). Catalysed by diaminopimelate decarboxylase: Z042_01095, Z042_06235.

Methionine biosynthesis, aspartate => homoserine => methionine (module M00017, complete in this genome):
1. L-Aspartate => 4-Phospho-L-aspartate. Reaction R00480 (Z042_09665, thrA, metL), as in step 1 of module M00016.
2. 4-Phospho-L-aspartate => L-Aspartate 4-semialdehyde. Reaction R02291 (Z042_10495), as in step 2 of module M00016.
3. L-Aspartate 4-semialdehyde => L-Homoserine. L-Homoserine + NAD+ <=> L-Aspartate 4-semialdehyde + NADH + H+ (R01773, EC 1.1.1.3). Catalysed by bifunctional aspartokinase / homoserine dehydrogenase 1: thrA; bifunctional aspartokinase / homoserine dehydrogenase 2: metL. Alternatively: L-Homoserine + NADP+ <=> L-Aspartate 4-semialdehyde + NADPH + H+ (R01775, EC 1.1.1.3). Catalysed by bifunctional aspartokinase / homoserine dehydrogenase 1: thrA; bifunctional aspartokinase / homoserine dehydrogenase 2: metL.
4. L-Homoserine => O-Succinyl-L-homoserine. Succinyl-CoA + L-Homoserine <=> CoA + O-Succinyl-L-homoserine (R01777, EC 2.3.1.46). Catalysed by homoserine O-succinyltransferase/O-acetyltransferase: Z042_09755.
5. O-Succinyl-L-homoserine => L-Cystathionine. O-Succinyl-L-homoserine + L-Cysteine <=> L-Cystathionine + Succinate (R03260, EC 2.5.1.48). Catalysed by cystathionine gamma-synthase: Z042_11215.
6. From the product of step 3: L-Homoserine => O-Phospho-L-homoserine. ATP + L-Homoserine <=> ADP + O-Phospho-L-homoserine (R01771, EC 2.7.1.39). Catalysed by homoserine kinase: Z042_17045.
7. O-Phospho-L-homoserine => L-Cystathionine. Reaction R13363. No gene is listed for this step.
8. L-Cystathionine => L-Homocysteine. L-Cystathionine + H2O <=> L-Homocysteine + Ammonia + Pyruvate (R01286, EC 4.4.1.13). Catalysed by cysteine-S-conjugate beta-lyase: Z042_08060, Z042_15280; cysteine-S-conjugate beta-lyase: Z042_00845, Z042_24575.
9. L-Homocysteine => L-Methionine. 5-Methyltetrahydrofolate + L-Homocysteine <=> Tetrahydrofolate + L-Methionine (R00946, EC 2.1.1.13). Catalysed by 5-methyltetrahydrofolate--homocysteine methyltransferase: metH (Z042_09725). Alternatively: 5-Methyltetrahydropteroyltri-L-glutamate + L-Homocysteine <=> Tetrahydropteroyltri-L-glutamate + L-Methionine (R04405, EC 2.1.1.14). Catalysed by 5-methyltetrahydropteroyltriglutamate--homocysteine methyltransferase: Z042_13255.

Histidine biosynthesis, PRPP => histidine (module M00026, complete in this genome):
1. 5-Phospho-alpha-D-ribose 1-diphosphate => 1-(5-Phospho-D-ribosyl)-ATP. 1-(5-Phospho-D-ribosyl)-ATP + Diphosphate <=> ATP + 5-Phospho-alpha-D-ribose 1-diphosphate (R01071, EC 2.4.2.17). Catalysed by ATP phosphoribosyltransferase: hisG (Z042_21345).
2. 1-(5-Phospho-D-ribosyl)-ATP => Phosphoribosyl-AMP. 1-(5-Phospho-D-ribosyl)-ATP + H2O <=> Phosphoribosyl-AMP + Diphosphate (R04035, EC 3.6.1.31). Catalysed by phosphoribosyl-AMP cyclohydrolase / phosphoribosyl-ATP pyrophosphohydrolase: Z042_21310.
3. Phosphoribosyl-AMP => 5-(5-Phospho-D-ribosylaminoformimino)-1-(5-phosphoribosyl)-imidazole-4-carboxamide. Phosphoribosyl-AMP + H2O <=> 5-(5-Phospho-D-ribosylaminoformimino)-1-(5-phosphoribosyl)-imidazole-4-carboxamide (R04037, EC 3.5.4.19). Catalysed by phosphoribosyl-AMP cyclohydrolase / phosphoribosyl-ATP pyrophosphohydrolase: Z042_21310.
4. 5-(5-Phospho-D-ribosylaminoformimino)-1-(5-phosphoribosyl)-imidazole-4-carboxamide <=> N-(5'-Phospho-D-1'-ribulosylformimino)-5-amino-1-(5''-phospho-D-ribosyl)-4-imidazolecarboxamide (R04640, EC 5.3.1.16). Catalysed by phosphoribosylformimino-5-aminoimidazole carboxamide ribotide isomerase: Z042_21320.
5. N-(5'-Phospho-D-1'-ribulosylformimino)-5-amino-1-(5''-phospho-D-ribosyl)-4-imidazolecarboxamide => D-erythro-1-(Imidazol-4-yl)glycerol 3-phosphate. N-(5'-Phospho-D-1'-ribulosylformimino)-5-amino-1-(5''-phospho-D-ribosyl)-4-imidazolecarboxamide + L-Glutamine <=> D-erythro-1-(Imidazol-4-yl)glycerol 3-phosphate + 1-(5'-Phosphoribosyl)-5-amino-4-imidazolecarboxamide + L-Glutamate (R04558, EC 4.3.2.10). Catalysed by imidazole glycerol-phosphate synthase subunit HisF: Z042_21315; imidazole glycerol-phosphate synthase subunit HisH: hisH (Z042_21325).
6. D-erythro-1-(Imidazol-4-yl)glycerol 3-phosphate => 3-(Imidazol-4-yl)-2-oxopropyl phosphate. D-erythro-1-(Imidazol-4-yl)glycerol 3-phosphate <=> 3-(Imidazol-4-yl)-2-oxopropyl phosphate + H2O (R03457, EC 4.2.1.19). Catalysed by imidazoleglycerol-phosphate dehydratase / histidinol-phosphatase: Z042_21330.
7. 3-(Imidazol-4-yl)-2-oxopropyl phosphate => L-Histidinol phosphate. L-Histidinol phosphate + 2-Oxoglutarate <=> 3-(Imidazol-4-yl)-2-oxopropyl phosphate + L-Glutamate (R03243, EC 2.6.1.9). Catalysed by histidinol-phosphate aminotransferase: Z042_13895, Z042_21335.
8. L-Histidinol phosphate => L-Histidinol. L-Histidinol phosphate + H2O <=> L-Histidinol + Orthophosphate (R03013, EC 3.1.3.15). Catalysed by imidazoleglycerol-phosphate dehydratase / histidinol-phosphatase: Z042_21330; histidinol-phosphatase: Z042_05565; histidinol-phosphatase: Z042_02750.
9. L-Histidinol => L-Histidinal. L-Histidinol + NAD+ <=> L-Histidinal + NADH + H+ (R03012, EC 1.1.1.23). Catalysed by histidinol dehydrogenase: hisD (Z042_21340).
10. L-Histidinal => L-Histidine. L-Histidinal + H2O + NAD+ <=> L-Histidine + NADH + H+ (R01163, EC 1.1.1.23). Catalysed by histidinol dehydrogenase: hisD.

Shikimate pathway, phosphoenolpyruvate + erythrose-4P => chorismate (module M00022, complete in this genome):
1. Phosphoenolpyruvate + D-Erythrose 4-phosphate => 2-Dehydro-3-deoxy-D-arabino-heptonate 7-phosphate. Phosphoenolpyruvate + D-Erythrose 4-phosphate + H2O <=> 2-Dehydro-3-deoxy-D-arabino-heptonate 7-phosphate + Orthophosphate (R01826, EC 2.5.1.54). Catalysed by 3-deoxy-7-phosphoheptulonate synthase: Z042_18185, Z042_20040, Z042_24190.
2. 2-Dehydro-3-deoxy-D-arabino-heptonate 7-phosphate => 3-Dehydroquinate. 2-Dehydro-3-deoxy-D-arabino-heptonate 7-phosphate <=> 3-Dehydroquinate + Orthophosphate (R03083, EC 4.2.3.4). Catalysed by 3-dehydroquinate synthase: aroB (Z042_10180).
3. 3-Dehydroquinate => 3-Dehydroshikimate. 3-Dehydroquinate <=> 3-Dehydroshikimate + H2O (R03084, EC 4.2.1.10). Catalysed by 3-dehydroquinate dehydratase II: Z042_09405.
4. 3-Dehydroshikimate => Shikimate. Shikimate + NADP+ <=> 3-Dehydroshikimate + NADPH + H+ (R02413, EC 1.1.1.25). Catalysed by shikimate dehydrogenase: Z042_09790.
5. Shikimate => Shikimate 3-phosphate. ATP + Shikimate <=> ADP + Shikimate 3-phosphate (R02412, EC 2.7.1.71). Catalysed by shikimate kinase: aroK (Z042_10185), Z042_18525.
6. Shikimate 3-phosphate => 5-O-(1-Carboxyvinyl)-3-phosphoshikimate. Phosphoenolpyruvate + Shikimate 3-phosphate <=> Orthophosphate + 5-O-(1-Carboxyvinyl)-3-phosphoshikimate (R03460, EC 2.5.1.19). Catalysed by 3-phosphoshikimate 1-carboxyvinyltransferase: Z042_21840.
7. 5-O-(1-Carboxyvinyl)-3-phosphoshikimate => Chorismate. 5-O-(1-Carboxyvinyl)-3-phosphoshikimate <=> Chorismate + Orthophosphate (R01714, EC 4.2.3.5). Catalysed by chorismate synthase: Z042_03740.

Tryptophan biosynthesis, chorismate => tryptophan (module M00023, complete in this genome):
1. Chorismate => Anthranilate. Chorismate + Ammonia <=> Anthranilate + Pyruvate + H2O (R00985, EC 4.1.3.27). Catalysed by anthranilate synthase component I: Z042_00275; anthranilate synthase component II: Z042_00280. Alternatively: Chorismate + L-Glutamine <=> Anthranilate + Pyruvate + L-Glutamate (R00986, EC 4.1.3.27). Catalysed by anthranilate synthase component I: Z042_00275; anthranilate synthase component II: Z042_00280.
2. Anthranilate => N-(5-Phospho-D-ribosyl)anthranilate. N-(5-Phospho-D-ribosyl)anthranilate + Diphosphate <=> Anthranilate + 5-Phospho-alpha-D-ribose 1-diphosphate (R01073, EC 2.4.2.18). Catalysed by anthranilate phosphoribosyltransferase: Z042_00285.
3. N-(5-Phospho-D-ribosyl)anthranilate <=> 1-(2-Carboxyphenylamino)-1-deoxy-D-ribulose 5-phosphate (R03509, EC 5.3.1.24). Catalysed by indole-3-glycerol phosphate synthase / phosphoribosylanthranilate isomerase: Z042_00290.
4. 1-(2-Carboxyphenylamino)-1-deoxy-D-ribulose 5-phosphate => Indoleglycerol phosphate. 1-(2-Carboxyphenylamino)-1-deoxy-D-ribulose 5-phosphate <=> Indoleglycerol phosphate + CO2 + H2O (R03508, EC 4.1.1.48). Catalysed by indole-3-glycerol phosphate synthase / phosphoribosylanthranilate isomerase: Z042_00290.
5. Indoleglycerol phosphate => L-Tryptophan. L-Serine + Indoleglycerol phosphate <=> L-Tryptophan + D-Glyceraldehyde 3-phosphate + H2O (R02722, EC 4.2.1.20). Catalysed by tryptophan synthase alpha chain: Z042_00300; tryptophan synthase beta chain: Z042_00295.

Glycolysis, core module involving three-carbon compounds (module M00002, complete in this genome):
1. Glycerone phosphate <=> D-Glyceraldehyde 3-phosphate. D-Glyceraldehyde 3-phosphate <=> Glycerone phosphate (R01015, EC 5.3.1.1). Catalysed by triosephosphate isomerase (TIM): Z042_11305.
2. D-Glyceraldehyde 3-phosphate <=> 3-Phospho-D-glyceroyl phosphate. D-Glyceraldehyde 3-phosphate + Orthophosphate + NAD+ <=> 3-Phospho-D-glyceroyl phosphate + NADH + H+ (R01061, EC 1.2.1.12). Catalysed by glyceraldehyde 3-phosphate dehydrogenase (phosphorylating): Z042_00540.
3. 3-Phospho-D-glyceroyl phosphate <=> 3-Phospho-D-glycerate. ATP + 3-Phospho-D-glycerate <=> ADP + 3-Phospho-D-glyceroyl phosphate (R01512, EC 2.7.2.3). Catalysed by phosphoglycerate kinase: Z042_06840.
4. 3-Phospho-D-glycerate <=> 2-Phospho-D-glycerate. 2-Phospho-D-glycerate <=> 3-Phospho-D-glycerate (R01518, EC 5.4.2.11, 5.4.2.12). Catalysed by 2,3-bisphosphoglycerate-dependent phosphoglycerate mutase: gpmA (Z042_20045); 2,3-bisphosphoglycerate-independent phosphoglycerate mutase: Z042_11450; 2,3-bisphosphoglycerate-dependent phosphoglycerate mutase: Z042_17015.
5. 2-Phospho-D-glycerate <=> Phosphoenolpyruvate. 2-Phospho-D-glycerate <=> Phosphoenolpyruvate + H2O (R00658, EC 4.2.1.11). Catalysed by enolase 1/2/3: eno (Z042_17735).
6. Phosphoenolpyruvate => Pyruvate. ATP + Pyruvate <=> ADP + Phosphoenolpyruvate (R00200, EC 2.7.1.40). Catalysed by pyruvate kinase: Z042_00705, Z042_24260.

Ornithine biosynthesis, glutamate => ornithine (module M00028, complete in this genome):
1. L-Glutamate => N-Acetyl-L-glutamate. Acetyl-CoA + L-Glutamate <=> CoA + N-Acetyl-L-glutamate (R00259, EC 2.3.1.1). Catalysed by amino-acid N-acetyltransferase: Z042_06130.
2. N-Acetyl-L-glutamate => N-Acetyl-L-glutamate 5-phosphate. ATP + N-Acetyl-L-glutamate <=> ADP + N-Acetyl-L-glutamate 5-phosphate (R02649, EC 2.7.2.8). Catalysed by acetylglutamate kinase: Z042_11170.
3. N-Acetyl-L-glutamate 5-phosphate => N-Acetyl-L-glutamate 5-semialdehyde. N-Acetyl-L-glutamate 5-semialdehyde + Orthophosphate + NADP+ <=> N-Acetyl-L-glutamate 5-phosphate + NADPH + H+ (R03443, EC 1.2.1.38). Catalysed by N-acetyl-gamma-glutamyl-phosphate reductase: Z042_11175.
4. N-Acetyl-L-glutamate 5-semialdehyde => N-Acetylornithine. N-Acetylornithine + 2-Oxoglutarate <=> N-Acetyl-L-glutamate 5-semialdehyde + L-Glutamate (R02283, EC 2.6.1.11). Catalysed by acetylornithine/N-succinyldiaminopimelate aminotransferase: argD.
5. N-Acetylornithine => L-Ornithine. N-Acetylornithine + H2O <=> Acetate + L-Ornithine (R00669, EC 3.5.1.16). Catalysed by acetylornithine deacetylase: Z042_08760, Z042_11180.

Pentose phosphate pathway, non-oxidative phase, fructose-6P => ribose-5P (module M00007, complete in this genome):
1. D-Fructose 6-phosphate + D-Glyceraldehyde 3-phosphate <=> D-Erythrose 4-phosphate + D-Xylulose 5-phosphate (R01067, EC 2.2.1.1). Catalysed by transketolase: Z042_06855, Z042_13630, Z042_13635, Z042_13710.
2. D-Erythrose 4-phosphate + D-Fructose 6-phosphate <=> Sedoheptulose 7-phosphate + D-Glyceraldehyde 3-phosphate. Sedoheptulose 7-phosphate + D-Glyceraldehyde 3-phosphate <=> D-Erythrose 4-phosphate + D-Fructose 6-phosphate (R08575, EC 2.2.1.2). Catalysed by transaldolase: Z042_04485, Z042_13705, Z042_17060.
3. Sedoheptulose 7-phosphate + D-Glyceraldehyde 3-phosphate <=> D-Ribose 5-phosphate + D-Xylulose 5-phosphate (R01641, EC 2.2.1.1). Catalysed by transketolase: Z042_06855, Z042_13630, Z042_13635, Z042_13710.
4. D-Xylulose 5-phosphate <=> D-Ribulose 5-phosphate. D-Ribulose 5-phosphate <=> D-Xylulose 5-phosphate (R01529, EC 5.1.3.1). Catalysed by ribulose-phosphate 3-epimerase: Z042_10165, Z042_25050.
5. D-Ribulose 5-phosphate <=> D-Ribose 5-phosphate. D-Ribose 5-phosphate <=> D-Ribulose 5-phosphate (R01056, EC 5.3.1.6). Catalysed by ribose 5-phosphate isomerase A: Z042_06740; ribose 5-phosphate isomerase B: Z042_04480, Z042_25055.

Serine biosynthesis, glycerate-3P => serine (module M00020, complete in this genome):
1. 3-Phospho-D-glycerate <=> 3-Phosphonooxypyruvate. 3-Phospho-D-glycerate + NAD+ <=> 3-Phosphonooxypyruvate + NADH + H+ (R01513, EC 1.1.1.95). Catalysed by D-3-phosphoglycerate dehydrogenase / 2-oxoglutarate reductase: Z042_06735.
2. 3-Phosphonooxypyruvate <=> O-Phospho-L-serine. O-Phospho-L-serine + 2-Oxoglutarate <=> 3-Phosphonooxypyruvate + L-Glutamate (R04173, EC 2.6.1.52). Catalysed by phosphoserine aminotransferase: Z042_21835.
3. O-Phospho-L-serine => L-Serine. O-Phospho-L-serine + H2O <=> L-Serine + Orthophosphate (R00582, EC 3.1.3.3). Catalysed by phosphoserine phosphatase: serB (Z042_16960).

Phenylalanine biosynthesis, chorismate => phenylpyruvate => phenylalanine (module M00024, complete in this genome):
1. Chorismate <=> Prephenate (R01715, EC 5.4.99.5). Catalysed by chorismate mutase: Z042_23820; chorismate mutase / prephenate dehydratase: pheA (Z042_18195); chorismate mutase / prephenate dehydrogenase: tyrA (Z042_18190).
2. Prephenate => Phenylpyruvate. Prephenate <=> Phenylpyruvate + H2O + CO2 (R01373, EC 4.2.1.51, 4.2.1.91). Catalysed by cyclohexadienyl dehydratase: Z042_09535; chorismate mutase / prephenate dehydratase: pheA.
3. Phenylpyruvate => L-Phenylalanine. L-Phenylalanine + 2-Oxoglutarate <=> Phenylpyruvate + L-Glutamate (R00694, EC 2.6.1.1, 2.6.1.57, 2.6.1.9). Catalysed by aspartate aminotransferase: Z042_21970; histidinol-phosphate aminotransferase: Z042_13895, Z042_21335; aromatic-amino-acid transaminase: Z042_09525, Z042_22085.

Tyrosine biosynthesis, chorismate => HPP => tyrosine (module M00025, complete in this genome):
1. Chorismate => Prephenate. Reaction R01715 (Z042_23820, pheA, tyrA), as in step 1 of module M00024.
2. Prephenate => 3-(4-Hydroxyphenyl)pyruvate. Prephenate + NAD+ <=> 3-(4-Hydroxyphenyl)pyruvate + CO2 + NADH + H+ (R01728, EC 1.3.1.12). Catalysed by chorismate mutase / prephenate dehydrogenase: tyrA.
3. 3-(4-Hydroxyphenyl)pyruvate => L-Tyrosine. L-Tyrosine + 2-Oxoglutarate <=> 3-(4-Hydroxyphenyl)pyruvate + L-Glutamate (R00734, EC 2.6.1.1, 2.6.1.57, 2.6.1.9). Catalysed by aspartate aminotransferase: Z042_21970; histidinol-phosphate aminotransferase: Z042_13895, Z042_21335; aromatic-amino-acid transaminase: Z042_09525, Z042_22085.

Citrate cycle, first carbon oxidation, oxaloacetate => 2-oxoglutarate (module M00010, complete in this genome):
1. Oxaloacetate + Acetyl-CoA => Citrate. Citrate + CoA <=> Acetyl-CoA + H2O + Oxaloacetate (R00351, EC 2.3.3.1). Catalysed by citrate synthase: gltA (Z042_19910).
2. Citrate => Isocitrate. Citrate <=> cis-Aconitate + H2O (R01325, EC 4.2.1.3). Catalysed by aconitate hydratase: Z042_00225; aconitate hydratase 2 / 2-methylisocitrate dehydratase: Z042_07230. Then: Isocitrate <=> cis-Aconitate + H2O (R01900, EC 4.2.1.3). Catalysed by aconitate hydratase: Z042_00225; aconitate hydratase 2 / 2-methylisocitrate dehydratase: Z042_07230. Alternatively: Citrate <=> Isocitrate (R01324, EC 4.2.1.3). Catalysed by aconitate hydratase: Z042_00225; aconitate hydratase 2 / 2-methylisocitrate dehydratase: Z042_07230.
3. Isocitrate => 2-Oxoglutarate. Isocitrate + NADP+ <=> Oxalosuccinate + NADPH + H+ (R01899, EC 1.1.1.42). Catalysed by isocitrate dehydrogenase: Z042_23640. Then: Oxalosuccinate <=> 2-Oxoglutarate + CO2 (R00268, EC 1.1.1.42). Catalysed by isocitrate dehydrogenase: Z042_23640. Alternatively: Isocitrate + NADP+ <=> 2-Oxoglutarate + CO2 + NADPH + H+ (R00267, EC 1.1.1.42). Catalysed by isocitrate dehydrogenase: Z042_23640.

Proline biosynthesis, glutamate => proline (module M00015, complete in this genome):
1. L-Glutamate => L-Glutamyl 5-phosphate. ATP + L-Glutamate <=> ADP + L-Glutamyl 5-phosphate (R00239, EC 2.7.2.11). Catalysed by glutamate 5-kinase: Z042_18455.
2. L-Glutamyl 5-phosphate => L-Glutamate 5-semialdehyde. L-Glutamate 5-semialdehyde + Orthophosphate + NADP+ <=> L-Glutamyl 5-phosphate + NADPH + H+ (R03313, EC 1.2.1.41). Catalysed by glutamate-5-semialdehyde dehydrogenase: Z042_18460.
3. L-Glutamate 5-semialdehyde => (S)-1-Pyrroline-5-carboxylate. L-Glutamate 5-semialdehyde <=> (S)-1-Pyrroline-5-carboxylate + H2O (R03314). Non-enzymatic.
4. (S)-1-Pyrroline-5-carboxylate => L-Proline. L-Proline + NADP+ <=> (S)-1-Pyrroline-5-carboxylate + NADPH + H+ (R01251, EC 1.5.1.2). Catalysed by pyrroline-5-carboxylate reductase: Z042_07320.

Arginine biosynthesis, ornithine => arginine (module M00844, complete in this genome):
1. Carbamoyl phosphate + L-Ornithine => L-Citrulline. Carbamoyl phosphate + L-Ornithine <=> Orthophosphate + L-Citrulline (R01398, EC 2.1.3.3). Catalysed by ornithine carbamoyltransferase: Z042_16220.
2. L-Citrulline + L-Aspartate => N-(L-Arginino)succinate. ATP + L-Citrulline + L-Aspartate <=> AMP + Diphosphate + N-(L-Arginino)succinate (R01954, EC 6.3.4.5). Catalysed by argininosuccinate synthase: Z042_11165.
3. N-(L-Arginino)succinate => L-Arginine + Fumarate. N-(L-Arginino)succinate <=> Fumarate + L-Arginine (R01086, EC 4.3.2.1). Catalysed by argininosuccinate lyase: Z042_11160.

Cysteine biosynthesis, serine => cysteine (module M00021, complete in this genome):
1. L-Serine => O-Acetyl-L-serine. L-Serine + Acetyl-CoA <=> O-Acetyl-L-serine + CoA (R00586, EC 2.3.1.30). Catalysed by serine O-acetyltransferase: cysE (Z042_11425), Z042_21205.
2. O-Acetyl-L-serine + Hydrogen sulfide => L-Cysteine. O-Acetyl-L-serine + Hydrogen sulfide <=> L-Cysteine + Acetate (R00897, EC 2.5.1.47). Catalysed by cysteine synthase: Z042_04285.

Cysteine biosynthesis, homocysteine + serine => cysteine (module M00338, complete in this genome):
1. L-Serine + L-Homocysteine => L-Cystathionine. L-Serine + L-Homocysteine <=> L-Cystathionine + H2O (R01290, EC 4.2.1.22). Catalysed by cystathionine beta-synthase: Z042_01090.
2. L-Cystathionine => L-Cysteine. L-Cystathionine + H2O <=> L-Cysteine + Ammonia + 2-Oxobutanoate (R01001, EC 4.4.1.1). Catalysed by cystathionine gamma-lyase: Z042_12310.

Cysteine biosynthesis, methionine => cysteine (module M00609, partly present):
1. L-Methionine => S-Adenosyl-L-methionine. Orthophosphate + Diphosphate + S-Adenosyl-L-methionine <=> ATP + L-Methionine + H2O (R00177, EC 2.5.1.6). Catalysed by S-adenosylmethionine synthetase: Z042_07035.
2. S-Adenosyl-L-methionine => S-Adenosyl-L-homocysteine. Reaction R10404. No gene is listed for this step.
3. S-Adenosyl-L-homocysteine => S-Ribosyl-L-homocysteine. S-Adenosyl-L-homocysteine + H2O <=> S-Ribosyl-L-homocysteine + Adenine (R00194, EC 3.2.2.9). Catalysed by adenosylhomocysteine nucleosidase: Z042_17695.
4. S-Ribosyl-L-homocysteine => L-Homocysteine. S-Ribosyl-L-homocysteine <=> (S)-4,5-Dihydroxypentane-2,3-dione + L-Homocysteine (R01291, EC 4.4.1.21). Catalysed by S-ribosylhomocysteine lyase: Z042_18120.
5. L-Homocysteine => L-Cystathionine. Reaction R10305. No gene is listed for this step.
6. L-Cystathionine => L-Cysteine. Reaction R01001 (Z042_12310), as in step 2 of module M00338.

Isoleucine biosynthesis, pyruvate => 2-oxobutanoate (module M00535, partly present):
1. Pyruvate => (R)-2-Methylmalate. Reaction R07399. No gene is listed for this step.
2. (R)-2-Methylmalate => 2-Methylmaleate. (R)-2-Methylmalate <=> 2-Methylmaleate + H2O (R03896, EC 4.2.1.35). Catalysed by 3-isopropylmalate/(R)-2-methylmalate dehydratase large subunit: Z042_17470; 3-isopropylmalate/(R)-2-methylmalate dehydratase small subunit: leuD (Z042_17465).
3. 2-Methylmaleate => D-erythro-3-Methylmalate. 2-Methylmaleate + H2O <=> D-erythro-3-Methylmalate (R03898, EC 4.2.1.35). Catalysed by 3-isopropylmalate/(R)-2-methylmalate dehydratase large subunit: Z042_17470; 3-isopropylmalate/(R)-2-methylmalate dehydratase small subunit: leuD.
4. D-erythro-3-Methylmalate => 2-Oxobutanoate. 2-Oxobutanoate + CO2 + NADH + H+ <=> D-erythro-3-Methylmalate + NAD+ (R00994, EC 1.1.1.85). Catalysed by 3-isopropylmalate dehydrogenase: Z042_17475.

Formaldehyde assimilation, ribulose monophosphate pathway (module M00345, partly present):
1. D-Ribulose 5-phosphate + Formaldehyde <=> D-arabino-Hex-3-ulose 6-phosphate. Reaction R05338. No gene is listed for this step.
2. D-arabino-Hex-3-ulose 6-phosphate <=> D-Fructose 6-phosphate. Reaction R05339. No gene is listed for this step.
3. D-Fructose 6-phosphate <=> D-Fructose 1,6-bisphosphate. ATP + D-Fructose 6-phosphate <=> ADP + D-Fructose 1,6-bisphosphate (R00756, EC 2.7.1.11). Catalysed by 6-phosphofructokinase 1: Z042_11315.
4. D-Fructose 1,6-bisphosphate <=> D-Glyceraldehyde 3-phosphate. D-Fructose 1,6-bisphosphate <=> Glycerone phosphate + D-Glyceraldehyde 3-phosphate (R01068, EC 4.1.2.13). Catalysed by fructose-bisphosphate aldolase, class II: kbaY (Z042_05665), Z042_06835, Z042_18585.

Further reactions:
* N-Acetyl-L-citrulline => L-Citrulline. N-Acetyl-L-citrulline + H2O <=> Acetate + L-Citrulline (R09107, EC 3.5.1.16). Catalysed by acetylornithine deacetylase: Z042_08760, Z042_11180.
* L-Threonine => 2-Oxobutanoate. L-Threonine <=> 2-Oxobutanoate + Ammonia (R00996, EC 4.3.1.19). Catalysed by threonine dehydratase: Z042_10955, Z042_12105.
* O-Phospho-L-homoserine => L-Threonine. O-Phospho-L-homoserine + H2O <=> L-Threonine + Orthophosphate (R01466, EC 4.2.3.1). Catalysed by threonine synthase: Z042_17050.
* Prephenate => L-Arogenate. Oxaloacetate + L-Arogenate <=> L-Aspartate + Prephenate (R01731, EC 2.6.1.57). Catalysed by aromatic-amino-acid transaminase: Z042_09525, Z042_22085.
* L-Arogenate => L-Phenylalanine. L-Arogenate <=> L-Phenylalanine + H2O + CO2 (R00691, EC 4.2.1.51, 4.2.1.91). Catalysed by cyclohexadienyl dehydratase: Z042_09535; chorismate mutase / prephenate dehydratase: pheA.
* D-Ribose 5-phosphate => 5-Phospho-alpha-D-ribose 1-diphosphate. ATP + D-Ribose 5-phosphate <=> AMP + 5-Phospho-alpha-D-ribose 1-diphosphate (R01049, EC 2.7.6.1). Catalysed by ribose-phosphate pyrophosphokinase: Z042_01195.
* 3-Methyl-2-oxobutanoic acid => alpha-Isopropylmalate. alpha-Isopropylmalate + CoA <=> Acetyl-CoA + 3-Methyl-2-oxobutanoic acid + H2O (R01213, EC 2.3.3.13). Catalysed by 2-isopropylmalate synthase: Z042_17480.
* alpha-Isopropylmalate => (2R,3S)-3-Isopropylmalate. (2R,3S)-3-Isopropylmalate <=> alpha-Isopropylmalate (R10170, EC 4.2.1.33). Catalysed by 3-isopropylmalate/(R)-2-methylmalate dehydratase large subunit: Z042_17470; 3-isopropylmalate/(R)-2-methylmalate dehydratase small subunit: leuD.
* (2R,3S)-3-Isopropylmalate => 4-Methyl-2-oxopentanoate. (2R,3S)-3-Isopropylmalate + NAD+ <=> 4-Methyl-2-oxopentanoate + CO2 + NADH + H+ (R10052, EC 1.1.1.85). Catalysed by 3-isopropylmalate dehydrogenase: Z042_17475.
* L-Aspartate <=> Oxaloacetate. L-Aspartate + 2-Oxoglutarate <=> Oxaloacetate + L-Glutamate (R00355, EC 2.6.1.1). Catalysed by aspartate aminotransferase: Z042_21970.
* L-Aspartate => L-Asparagine. ATP + L-Aspartate + Ammonia <=> AMP + Diphosphate + L-Asparagine (R00483, EC 6.3.1.1). Catalysed by aspartate--ammonia ligase: Z042_11815.
* L-Aspartate => L-Asparagine. ATP + L-Aspartate + L-Glutamine + H2O <=> AMP + Diphosphate + L-Asparagine + L-Glutamate (R00578, EC 6.3.5.4). Catalysed by asparagine synthase (glutamine-hydrolysing): asnB (Z042_19705).
* L-Glutamate => L-Glutamine. ATP + L-Glutamate + Ammonia <=> ADP + Orthophosphate + L-Glutamine (R00253, EC 6.3.1.2). Catalysed by glutamine synthetase: glnA (Z042_11665).
* L-Glutamine => L-Glutamate. 2 L-Glutamate + NADP+ <=> L-Glutamine + 2-Oxoglutarate + NADPH + H+ (R00114, EC 1.4.1.13). Catalysed by glutamate synthase (NADPH) large chain: gltB (Z042_09020); glutamate synthase (NADPH) small chain: Z042_09025.
* L-Threonine <=> Glycine. L-Threonine <=> Glycine + Acetaldehyde (R00751, EC 4.1.2.48). Catalysed by threonine aldolase: Z042_21680.
* Glycine <=> L-Serine. 5,10-Methylenetetrahydrofolate + Glycine + H2O <=> Tetrahydrofolate + L-Serine (R00945, EC 2.1.2.1). Catalysed by glycine hydroxymethyltransferase: Z042_05110.
* L-Serine => Pyruvate. L-Serine <=> Pyruvate + Ammonia (R00220, EC 4.3.1.17, 4.3.1.19). Catalysed by L-serine dehydratase: Z042_22795; threonine dehydratase: Z042_10955, Z042_12105.
* 2-Oxoglutarate <=> L-Glutamate. L-Alanine + 2-Oxoglutarate <=> Pyruvate + L-Glutamate (R00258, EC 2.6.1.2). Catalysed by alanine-synthesizing transaminase: Z042_03325.
* (S)-1-Pyrroline-5-carboxylate => L-Proline. L-Proline + NAD+ <=> (S)-1-Pyrroline-5-carboxylate + NADH + H+ (R01248, EC 1.5.1.2). Catalysed by pyrroline-5-carboxylate reductase: Z042_07320.
* O-Phospho-L-serine => L-Cysteine. O-Phospho-L-serine + Hydrogen sulfide <=> L-Cysteine + Orthophosphate (R07274, EC 2.5.1.47). Catalysed by cysteine synthase: Z042_04285.
* O-Acetyl-L-serine => S-Sulfo-L-cysteine. O-Acetyl-L-serine + Thiosulfate <=> S-Sulfo-L-cysteine + Acetate (R03132, EC 2.5.1.144). Catalysed by S-sulfo-L-cysteine synthase (O-acetyl-L-serine-dependent): cysM (Z042_04355).
* L-Histidinol => L-Histidine. L-Histidinol + 2 NAD+ + H2O <=> L-Histidine + 2 NADH + 2 H+ (R01158, EC 1.1.1.23). Catalysed by histidinol dehydrogenase: hisD.
* L-Leucine <=> 4-Methyl-2-oxopentanoate. L-Leucine + 2-Oxoglutarate <=> 4-Methyl-2-oxopentanoate + L-Glutamate (R01090, EC 2.6.1.42). Catalysed by branched-chain amino acid aminotransferase: Z042_10965, Z042_20435.

Modules complete in this genome:
* Valine/isoleucine biosynthesis, pyruvate => valine / 2-oxobutanoate => isoleucine (M00019)
* Serine biosynthesis, glycerate-3P => serine (M00020)
* Cysteine biosynthesis, serine => cysteine (M00021)
* Shikimate pathway, phosphoenolpyruvate + erythrose-4P => chorismate (M00022)
* Tryptophan biosynthesis, chorismate => tryptophan (M00023)
* Phenylalanine biosynthesis, chorismate => phenylpyruvate => phenylalanine (M00024)
* Tyrosine biosynthesis, chorismate => HPP => tyrosine (M00025)
* Histidine biosynthesis, PRPP => histidine (M00026)
* Ornithine biosynthesis, glutamate => ornithine (M00028)
* Cysteine biosynthesis, homocysteine + serine => cysteine (M00338)
* Citrate cycle, first carbon oxidation, oxaloacetate => 2-oxoglutarate (M00010)
* Glycolysis, core module involving three-carbon compounds (M00002)
* PRPP biosynthesis, ribose-5P => PRPP (M00005)
* Pentose phosphate pathway, non-oxidative phase, fructose-6P => ribose-5P (M00007)
* Proline biosynthesis, glutamate => proline (M00015)
* Lysine biosynthesis, succinyl-DAP pathway, aspartate => lysine (M00016)
* Methionine biosynthesis, aspartate => homoserine => methionine (M00017)
* Threonine biosynthesis, aspartate => homoserine => threonine (M00018)
* Isoleucine biosynthesis, threonine => 2-oxobutanoate => isoleucine (M00570)
* Leucine biosynthesis, 2-oxoisovalerate => 2-oxoisocaproate (M00432)
* Arginine biosynthesis, ornithine => arginine (M00844)
